Lipopolysaccharide biosynthesis in Bacteroides cellulosilyticus
Subsystem of KBase model GCF_001318345.1, a genome-scale metabolic model of Bacteroides cellulosilyticus. It holds 18 reactions and 12 genes.
The model file names no subsystems; reactions are grouped by the subsystem or pathway that their identifiers have in BiGG, VMH, KEGG or MetaCyc, so a group may be only a fragment of its pathway.

1. phosphoenolpyruvate:D-arabinose-5-phosphate C-(1-carboxyvinyl)transferase (phosphate-hydrolysing, 2-carboxy-2-oxoethyl-forming), EC 2.5.1.55, 4.1.2.16
   H2O + Phosphoenolpyruvate + D-Arabinose5-phosphate -> Phosphate + 3-Deoxy-D-manno-octulosonate8-phosphate  (cytosol)
   Genes: BcellWH2_RS20800

2. 3-Deoxy-D-manno-octulosonate-8-phosphate 8-phosphohydrolase, EC 3.1.3.45
   H2O + 3-Deoxy-D-manno-octulosonate8-phosphate -> Phosphate + KDO  (cytosol)
   Genes: BcellWH2_RS14940 and BcellWH2_RS06145

3. CTP:3-deoxy-D-manno-octulosonate cytidylyltransferase, EC 2.7.7.38
   CTP + KDO -> PPi + H+ + CMP-KDO  (cytosol)
   Genes: BcellWH2_RS00260

4. CMP-3-deoxy-D-manno-oct-2-ulosonate:(KDO)-lipid IVA 3-deoxy-D-manno-oct-2-ulosonate transferase, EC 2.4.99.13
   CMP-KDO + KDO-lipid IV(A) <-> CMP + H+ + kdo2-lipid iva  (cytosol)
   Genes: BcellWH2_RS16390

5. Endotoxin Synthesis (lauroyl transferase), EC 2.3.1.-, 2.3.1.241
   kdo2-lipid iva + Dodecanoyl-ACP -> Lauroyl-KDO2-lipid IV(A) + ACP  (cytosol)
   Genes: BcellWH2_RS07790

6. Endotoxin Synthesis (myristoyl transferase), EC 2.3.1.-
   Lauroyl-KDO2-lipid IV(A) + Myristoyl-ACP -> kdo2-lipid a + ACP  (cytosol)

7. CMP-3-deoxy-D-manno-oct-2-ulosonate:lipid IVA 3-deoxy-D-manno-oct-2-ulosonate transferase, EC 2.4.99.12
   CMP-KDO + Lipid IV(A) <-> CMP + H+ + KDO-lipid IV(A)  (cytosol)
   Genes: BcellWH2_RS16390

8. (R)-3-Hydroxytetradecanoly-[acyl-carrier-protein]:UDP-N-acetyl-glucosamine 3-O-(3-hydroxytetradecanoyl)transferase, EC 2.3.1.129
   UDP-N-acetylglucosamine + H+ + HMA -> UDP-3-O-(beta-hydroxymyristoyl)-N-acetylglucosamine + ACP  (cytosol)
   Genes: BcellWH2_RS19975 and BcellWH2_RS12120

9. UDP-3-O-[(3R)-3-hydroxymyristoyl]-N-acetylglucosamine amidohydrolase, EC 3.5.1.108
   H2O + UDP-3-O-(beta-hydroxymyristoyl)-N-acetylglucosamine -> Acetate + UDP-3-O-(beta-hydroxymyristoyl)-D-glucosamine  (cytosol)

10. (3R)-3-hydroxymyristoyl-[acyl-carrier protein]:UDP-3-O-[(3R)-3-hydroxymyristoyl]-alpha-D-glucosamine N-acetyltransferase, EC 2.3.1.191
   UDP-3-O-(beta-hydroxymyristoyl)-D-glucosamine + HMA -> UDP-2,3-bis(3-hydroxytetradecanoyl)glucosamine + ACP  (cytosol)
   Genes: BcellWH2_RS19985

11. UDP-2,3-bis(3-hydroxytetradecanoyl)glucosamine:2,3-bis-(3-hydroxytetradecanoyl)-alpha-D-glucosaminyl-1-phosphate 2,3-bis(3-hydroxytetradecanoyl)-glucosaminyltransferase, EC 2.4.1.182
   UDP-2,3-bis(3-hydroxytetradecanoyl)glucosamine + Lipid X <-> UDP + Lipid A disaccharide  (cytosol)
   Genes: BcellWH2_RS19085

12. ATP:2,3,2',3'-tetrakis(3-hydroxytetradecanoyl)-D-glucosaminyl-beta-D-1,6-glucosaminyl-alpha-phosphate 4-O'-phosphotransferase, EC 2.7.1.130
   ATP + Lipid A disaccharide <-> ADP + H+ + Lipid IV(A)  (cytosol)
   Genes: BcellWH2_RS07130

13. UDP-2,3-bis[(3R)-3-hydroxymyristoyl]-alpha-D-glucosamine 2,3-bis[(3R)-3-hydroxymyristoyl]-beta-D-glucosaminyl 1-phosphate phosphohydrolase, EC 3.6.1.54
   H2O + UDP-2,3-bis(3-hydroxytetradecanoyl)glucosamine -> 2 H+ + UMP + Lipid X  (cytosol)
   Genes: BcellWH2_RS10515

14. D-glycero-beta-D-manno-heptose-7-phosphate aldose-ketose-isomerase, EC 5.3.1.28
   Sedoheptulose7-phosphate -> D-Glycero-D-manno-heptose7-phosphate  (cytosol)

15. ATP:D-glycero-beta-D-manno-heptose 7-phosphate 1-phosphotransferase, EC 2.7.1.167
   ATP + D-Glycero-D-manno-heptose7-phosphate -> ADP + H+ + D-Glycero-D-manno-heptose1-7-bisphosphate  (cytosol)

16. D-glycero-beta-D-manno-heptose 1,7-bisphosphate 7-phosphohydrolase, EC 3.1.3.82
   H2O + D-Glycero-D-manno-heptose1-7-bisphosphate -> Phosphate + D-Glycero-D-manno-heptose1-phosphate  (cytosol)

17. ATP:D-glycero-beta-D-manno-heptose 1-phosphate adenylyltransferase, EC 2.7.7.70
   ATP + D-Glycero-D-manno-heptose1-phosphate -> PPi + ADP-D-glycero-D-manno-heptose  (cytosol)

18. ADP-D-glycero-D-manno-heptose 6-epimerase, EC 5.1.3.20
   ADP-D-glycero-D-manno-heptose -> ADP-L-glycero-D-manno-heptose  (cytosol)

Genes: BcellWH2_RS07130, BcellWH2_RS20800, BcellWH2_RS14940, BcellWH2_RS06145, BcellWH2_RS19085, BcellWH2_RS19985, BcellWH2_RS00260, BcellWH2_RS07790, BcellWH2_RS16390, BcellWH2_RS19975, BcellWH2_RS12120, BcellWH2_RS10515